Biosynthesis of amino acids - Chloracidobacterium validum
KEGG pathway cvl01230
Organism: Chloracidobacterium validum (Prokaryotes > Bacteria > Acidobacteriota > Chloracidobacterium)
Derived from the reference map by orthology, which does not show that the pathway is active here.
Class: Pathway map

Shikimate pathway, phosphoenolpyruvate + erythrose-4P => chorismate (module M00022, complete in this genome)
1) Phosphoenolpyruvate + D-Erythrose 4-phosphate => 2-Dehydro-3-deoxy-D-arabino-heptonate 7-phosphate. Phosphoenolpyruvate + D-Erythrose 4-phosphate + H2O <=> 2-Dehydro-3-deoxy-D-arabino-heptonate 7-phosphate + Orthophosphate (R01826, EC 2.5.1.54). Catalysed by 3-deoxy-7-phosphoheptulonate synthase: J8C06_03700; 3-deoxy-7-phosphoheptulonate synthase: J8C06_14355.
2) 2-Dehydro-3-deoxy-D-arabino-heptonate 7-phosphate => 3-Dehydroquinate. 2-Dehydro-3-deoxy-D-arabino-heptonate 7-phosphate <=> 3-Dehydroquinate + Orthophosphate (R03083, EC 4.2.3.4). Catalysed by 3-dehydroquinate synthase: aroB (J8C06_00255).
3) 3-Dehydroquinate => 3-Dehydroshikimate. 3-Dehydroquinate <=> 3-Dehydroshikimate + H2O (R03084, EC 4.2.1.10). Catalysed by 3-dehydroquinate dehydratase / shikimate dehydrogenase: aroE (J8C06_10265).
4) 3-Dehydroshikimate => Shikimate. Shikimate + NADP+ <=> 3-Dehydroshikimate + NADPH + H+ (R02413, EC 1.1.1.25). Catalysed by 3-dehydroquinate dehydratase / shikimate dehydrogenase: aroE.
5) Shikimate => Shikimate 3-phosphate. ATP + Shikimate <=> ADP + Shikimate 3-phosphate (R02412, EC 2.7.1.71). Catalysed by shikimate kinase: J8C06_09160.
6) Shikimate 3-phosphate => 5-O-(1-Carboxyvinyl)-3-phosphoshikimate. Phosphoenolpyruvate + Shikimate 3-phosphate <=> Orthophosphate + 5-O-(1-Carboxyvinyl)-3-phosphoshikimate (R03460, EC 2.5.1.19). Catalysed by 3-phosphoshikimate 1-carboxyvinyltransferase: aroA (J8C06_04515).
7) 5-O-(1-Carboxyvinyl)-3-phosphoshikimate => Chorismate. 5-O-(1-Carboxyvinyl)-3-phosphoshikimate <=> Chorismate + Orthophosphate (R01714, EC 4.2.3.5). Catalysed by chorismate synthase: aroC (J8C06_02095).

Tryptophan biosynthesis, chorismate => tryptophan (module M00023, complete in this genome)
1) Chorismate => Anthranilate. Chorismate + Ammonia <=> Anthranilate + Pyruvate + H2O (R00985, EC 4.1.3.27). Catalysed by anthranilate synthase component I: J8C06_03830, J8C06_14360; anthranilate synthase component II: J8C06_01955, J8C06_14365. Alternatively: Chorismate + L-Glutamine <=> Anthranilate + Pyruvate + L-Glutamate (R00986, EC 4.1.3.27). Catalysed by anthranilate synthase component I: J8C06_03830, J8C06_14360; anthranilate synthase component II: J8C06_01955, J8C06_14365.
2) Anthranilate => N-(5-Phospho-D-ribosyl)anthranilate. N-(5-Phospho-D-ribosyl)anthranilate + Diphosphate <=> Anthranilate + 5-Phospho-alpha-D-ribose 1-diphosphate (R01073, EC 2.4.2.18). Catalysed by anthranilate phosphoribosyltransferase: trpD (J8C06_13930), J8C06_13990.
3) N-(5-Phospho-D-ribosyl)anthranilate <=> 1-(2-Carboxyphenylamino)-1-deoxy-D-ribulose 5-phosphate (R03509, EC 5.3.1.24). Catalysed by phosphoribosylanthranilate isomerase: J8C06_10515, J8C06_12465; indole-3-glycerol phosphate synthase / phosphoribosylanthranilate isomerase: J8C06_05825.
4) 1-(2-Carboxyphenylamino)-1-deoxy-D-ribulose 5-phosphate => Indoleglycerol phosphate. 1-(2-Carboxyphenylamino)-1-deoxy-D-ribulose 5-phosphate <=> Indoleglycerol phosphate + CO2 + H2O (R03508, EC 4.1.1.48). Catalysed by indole-3-glycerol phosphate synthase / phosphoribosylanthranilate isomerase: J8C06_05825.
5) Indoleglycerol phosphate => L-Tryptophan. L-Serine + Indoleglycerol phosphate <=> L-Tryptophan + D-Glyceraldehyde 3-phosphate + H2O (R02722, EC 4.2.1.20). Catalysed by tryptophan synthase alpha chain: trpA (J8C06_11485); tryptophan synthase beta chain: trpB (J8C06_13235).

Glycolysis, core module involving three-carbon compounds (module M00002, complete in this genome)
1) Glycerone phosphate <=> D-Glyceraldehyde 3-phosphate. D-Glyceraldehyde 3-phosphate <=> Glycerone phosphate (R01015, EC 5.3.1.1). Catalysed by triosephosphate isomerase (TIM): J8C06_10645.
2) D-Glyceraldehyde 3-phosphate <=> 3-Phospho-D-glyceroyl phosphate. D-Glyceraldehyde 3-phosphate + Orthophosphate + NAD+ <=> 3-Phospho-D-glyceroyl phosphate + NADH + H+ (R01061, EC 1.2.1.12). Catalysed by glyceraldehyde 3-phosphate dehydrogenase (phosphorylating): gap (J8C06_13115).
3) 3-Phospho-D-glyceroyl phosphate <=> 3-Phospho-D-glycerate. ATP + 3-Phospho-D-glycerate <=> ADP + 3-Phospho-D-glyceroyl phosphate (R01512, EC 2.7.2.3). Catalysed by phosphoglycerate kinase: J8C06_06830.
4) 3-Phospho-D-glycerate <=> 2-Phospho-D-glycerate. 2-Phospho-D-glycerate <=> 3-Phospho-D-glycerate (R01518, EC 5.4.2.11). Catalysed by 2,3-bisphosphoglycerate-dependent phosphoglycerate mutase: J8C06_10010.
5) 2-Phospho-D-glycerate <=> Phosphoenolpyruvate. 2-Phospho-D-glycerate <=> Phosphoenolpyruvate + H2O (R00658, EC 4.2.1.11). Catalysed by enolase 1/2/3: eno (J8C06_02675).
6) Phosphoenolpyruvate => Pyruvate. ATP + Pyruvate <=> ADP + Phosphoenolpyruvate (R00200, EC 2.7.1.40). Catalysed by pyruvate kinase: pyk (J8C06_02520).

Threonine biosynthesis, aspartate => homoserine => threonine (module M00018, complete in this genome)
1) L-Aspartate => 4-Phospho-L-aspartate. ATP + L-Aspartate <=> ADP + 4-Phospho-L-aspartate (R00480, EC 2.7.2.4). Catalysed by aspartate kinase: J8C06_08240, J8C06_14370.
2) 4-Phospho-L-aspartate => L-Aspartate 4-semialdehyde. L-Aspartate 4-semialdehyde + Orthophosphate + NADP+ <=> 4-Phospho-L-aspartate + NADPH + H+ (R02291, EC 1.2.1.11). Catalysed by aspartate-semialdehyde dehydrogenase: asd (J8C06_06640).
3) L-Aspartate 4-semialdehyde => L-Homoserine. L-Homoserine + NAD+ <=> L-Aspartate 4-semialdehyde + NADH + H+ (R01773, EC 1.1.1.3). Catalysed by homoserine dehydrogenase: J8C06_02165. Alternatively: L-Homoserine + NADP+ <=> L-Aspartate 4-semialdehyde + NADPH + H+ (R01775, EC 1.1.1.3). Catalysed by homoserine dehydrogenase: J8C06_02165.
4) L-Homoserine => O-Phospho-L-homoserine. ATP + L-Homoserine <=> ADP + O-Phospho-L-homoserine (R01771, EC 2.7.1.39). Catalysed by homoserine kinase: thrB (J8C06_10865).
5) O-Phospho-L-homoserine => L-Threonine. O-Phospho-L-homoserine + H2O <=> L-Threonine + Orthophosphate (R01466, EC 4.2.3.1). Catalysed by threonine synthase: J8C06_09685.

Pentose phosphate pathway, non-oxidative phase, fructose-6P => ribose-5P (module M00007, complete in this genome)
1) D-Fructose 6-phosphate + D-Glyceraldehyde 3-phosphate <=> D-Erythrose 4-phosphate + D-Xylulose 5-phosphate (R01067, EC 2.2.1.1). Catalysed by transketolase: tkt (J8C06_05275), tkt (J8C06_05285).
2) D-Erythrose 4-phosphate + D-Fructose 6-phosphate <=> Sedoheptulose 7-phosphate + D-Glyceraldehyde 3-phosphate. Sedoheptulose 7-phosphate + D-Glyceraldehyde 3-phosphate <=> D-Erythrose 4-phosphate + D-Fructose 6-phosphate (R08575, EC 2.2.1.2). Catalysed by transaldolase / glucose-6-phosphate isomerase: J8C06_05270.
3) Sedoheptulose 7-phosphate + D-Glyceraldehyde 3-phosphate <=> D-Ribose 5-phosphate + D-Xylulose 5-phosphate (R01641, EC 2.2.1.1). Catalysed by transketolase: tkt.
4) D-Xylulose 5-phosphate <=> D-Ribulose 5-phosphate. D-Ribulose 5-phosphate <=> D-Xylulose 5-phosphate (R01529, EC 5.1.3.1). Catalysed by ribulose-phosphate 3-epimerase: J8C06_08890.
5) D-Ribulose 5-phosphate <=> D-Ribose 5-phosphate. D-Ribose 5-phosphate <=> D-Ribulose 5-phosphate (R01056, EC 5.3.1.6). Catalysed by ribose 5-phosphate isomerase B: rpiB (J8C06_05210).

Citrate cycle, first carbon oxidation, oxaloacetate => 2-oxoglutarate (module M00010, complete in this genome)
1) Oxaloacetate + Acetyl-CoA => Citrate. Citrate + CoA <=> Acetyl-CoA + H2O + Oxaloacetate (R00351, EC 2.3.3.5). Catalysed by 2-methylcitrate synthase: J8C06_00530.
2) Citrate => Isocitrate. Citrate <=> cis-Aconitate + H2O (R01325, EC 4.2.1.3). Catalysed by aconitate hydratase A / 2-methylisocitrate dehydratase: acnA (J8C06_12450). Then: Isocitrate <=> cis-Aconitate + H2O (R01900, EC 4.2.1.3). Catalysed by aconitate hydratase A / 2-methylisocitrate dehydratase: acnA. Alternatively: Citrate <=> Isocitrate (R01324, EC 4.2.1.3). Catalysed by aconitate hydratase A / 2-methylisocitrate dehydratase: acnA.
3) Isocitrate => 2-Oxoglutarate. Isocitrate + NADP+ <=> Oxalosuccinate + NADPH + H+ (R01899, EC 1.1.1.42). Catalysed by isocitrate dehydrogenase: J8C06_02295. Then: Oxalosuccinate <=> 2-Oxoglutarate + CO2 (R00268, EC 1.1.1.42). Catalysed by isocitrate dehydrogenase: J8C06_02295. Alternatively: Isocitrate + NADP+ <=> 2-Oxoglutarate + CO2 + NADPH + H+ (R00267, EC 1.1.1.42). Catalysed by isocitrate dehydrogenase: J8C06_02295. Alternatively: Isocitrate + NAD+ <=> 2-Oxoglutarate + CO2 + NADH + H+ (R00709, EC 1.1.1.41). Catalysed by isocitrate dehydrogenase (NAD+): J8C06_12340.

Proline biosynthesis, glutamate => proline (module M00015, complete in this genome)
1) L-Glutamate => L-Glutamyl 5-phosphate. ATP + L-Glutamate <=> ADP + L-Glutamyl 5-phosphate (R00239, EC 2.7.2.11). Catalysed by glutamate 5-kinase: proB (J8C06_12955).
2) L-Glutamyl 5-phosphate => L-Glutamate 5-semialdehyde. L-Glutamate 5-semialdehyde + Orthophosphate + NADP+ <=> L-Glutamyl 5-phosphate + NADPH + H+ (R03313, EC 1.2.1.41). Catalysed by glutamate-5-semialdehyde dehydrogenase: J8C06_14630.
3) L-Glutamate 5-semialdehyde => (S)-1-Pyrroline-5-carboxylate. L-Glutamate 5-semialdehyde <=> (S)-1-Pyrroline-5-carboxylate + H2O (R03314). Non-enzymatic.
4) (S)-1-Pyrroline-5-carboxylate => L-Proline. L-Proline + NADP+ <=> (S)-1-Pyrroline-5-carboxylate + NADPH + H+ (R01251, EC 1.5.1.2). Catalysed by pyrroline-5-carboxylate reductase: proC (J8C06_12560).

Cysteine biosynthesis, serine => cysteine (module M00021, complete in this genome)
1) L-Serine => O-Acetyl-L-serine. L-Serine + Acetyl-CoA <=> O-Acetyl-L-serine + CoA (R00586, EC 2.3.1.30). Catalysed by serine O-acetyltransferase: J8C06_10160.
2) O-Acetyl-L-serine + Hydrogen sulfide => L-Cysteine. O-Acetyl-L-serine + Hydrogen sulfide <=> L-Cysteine + Acetate (R00897, EC 2.5.1.47). Catalysed by cysteine synthase: J8C06_03985.

Methionine biosynthesis, aspartate => homoserine => methionine (module M00017, partly present)
1) L-Aspartate => 4-Phospho-L-aspartate. Reaction R00480 (J8C06_08240, J8C06_14370), as in step 1 of module M00018.
2) 4-Phospho-L-aspartate => L-Aspartate 4-semialdehyde. Reaction R02291 (asd), as in step 2 of module M00018.
3) L-Aspartate 4-semialdehyde => L-Homoserine. Reaction R01773 (J8C06_02165), as in step 3 of module M00018. Alternatively: Reaction R01775 (J8C06_02165), as in step 3 of module M00018.
4) L-Homoserine => O-Succinyl-L-homoserine. Succinyl-CoA + L-Homoserine <=> CoA + O-Succinyl-L-homoserine (R01777, EC 2.3.1.46). Catalysed by homoserine O-acetyltransferase/O-succinyltransferase: J8C06_14375.
5) O-Succinyl-L-homoserine => L-Cystathionine. O-Succinyl-L-homoserine + L-Cysteine <=> L-Cystathionine + Succinate (R03260, EC 2.5.1.48). Catalysed by cystathionine gamma-synthase: J8C06_00060.
6) From the product of step 3: L-Homoserine => O-Phospho-L-homoserine. Reaction R01771 (thrB), as in step 4 of module M00018.
7) O-Phospho-L-homoserine => L-Cystathionine. Reaction R13363. No gene is listed for this step.
8) L-Cystathionine => L-Homocysteine. Reaction R01286. No gene is listed for this step.
9) L-Homocysteine => L-Methionine. 5-Methyltetrahydrofolate + L-Homocysteine <=> Tetrahydrofolate + L-Methionine (R00946, EC 2.1.1.13). Catalysed by 5-methyltetrahydrofolate--homocysteine methyltransferase: metH (J8C06_12280); methionine synthase / methylenetetrahydrofolate reductase (NADH): J8C06_01750.

Histidine biosynthesis, PRPP => histidine (module M00026, partly present)
1) 5-Phospho-alpha-D-ribose 1-diphosphate => 1-(5-Phospho-D-ribosyl)-ATP. 1-(5-Phospho-D-ribosyl)-ATP + Diphosphate <=> ATP + 5-Phospho-alpha-D-ribose 1-diphosphate (R01071, EC 2.4.2.17). Catalysed by ATP phosphoribosyltransferase: J8C06_03120.
2) 1-(5-Phospho-D-ribosyl)-ATP => Phosphoribosyl-AMP. 1-(5-Phospho-D-ribosyl)-ATP + H2O <=> Phosphoribosyl-AMP + Diphosphate (R04035, EC 3.6.1.31). Catalysed by phosphoribosyl-AMP cyclohydrolase / phosphoribosyl-ATP pyrophosphohydrolase: J8C06_03835.
3) Phosphoribosyl-AMP => 5-(5-Phospho-D-ribosylaminoformimino)-1-(5-phosphoribosyl)-imidazole-4-carboxamide. Phosphoribosyl-AMP + H2O <=> 5-(5-Phospho-D-ribosylaminoformimino)-1-(5-phosphoribosyl)-imidazole-4-carboxamide (R04037, EC 3.5.4.19). Catalysed by phosphoribosyl-AMP cyclohydrolase / phosphoribosyl-ATP pyrophosphohydrolase: J8C06_03835.
4) 5-(5-Phospho-D-ribosylaminoformimino)-1-(5-phosphoribosyl)-imidazole-4-carboxamide <=> N-(5'-Phospho-D-1'-ribulosylformimino)-5-amino-1-(5''-phospho-D-ribosyl)-4-imidazolecarboxamide (R04640, EC 5.3.1.16). Catalysed by phosphoribosylformimino-5-aminoimidazole carboxamide ribotide isomerase: hisA (J8C06_09895).
5) N-(5'-Phospho-D-1'-ribulosylformimino)-5-amino-1-(5''-phospho-D-ribosyl)-4-imidazolecarboxamide => D-erythro-1-(Imidazol-4-yl)glycerol 3-phosphate. N-(5'-Phospho-D-1'-ribulosylformimino)-5-amino-1-(5''-phospho-D-ribosyl)-4-imidazolecarboxamide + L-Glutamine <=> D-erythro-1-(Imidazol-4-yl)glycerol 3-phosphate + 1-(5'-Phosphoribosyl)-5-amino-4-imidazolecarboxamide + L-Glutamate (R04558, EC 4.3.2.10). Catalysed by imidazole glycerol-phosphate synthase subunit HisF: hisF (J8C06_10190); imidazole glycerol-phosphate synthase subunit HisH: hisH (J8C06_09360).
6) D-erythro-1-(Imidazol-4-yl)glycerol 3-phosphate => 3-(Imidazol-4-yl)-2-oxopropyl phosphate. D-erythro-1-(Imidazol-4-yl)glycerol 3-phosphate <=> 3-(Imidazol-4-yl)-2-oxopropyl phosphate + H2O (R03457, EC 4.2.1.19). Catalysed by imidazoleglycerol-phosphate dehydratase: hisB (J8C06_05080).
7) 3-(Imidazol-4-yl)-2-oxopropyl phosphate => L-Histidinol phosphate. L-Histidinol phosphate + 2-Oxoglutarate <=> 3-(Imidazol-4-yl)-2-oxopropyl phosphate + L-Glutamate (R03243, EC 2.6.1.9). Catalysed by histidinol-phosphate aminotransferase: hisC (J8C06_06285).
8) L-Histidinol phosphate => L-Histidinol. Reaction R03013. No gene is listed for this step.
9) L-Histidinol => L-Histidinal. L-Histidinol + NAD+ <=> L-Histidinal + NADH + H+ (R03012, EC 1.1.1.23). Catalysed by histidinol dehydrogenase: hisD (J8C06_09990).
10) L-Histidinal => L-Histidine. L-Histidinal + H2O + NAD+ <=> L-Histidine + NADH + H+ (R01163, EC 1.1.1.23). Catalysed by histidinol dehydrogenase: hisD.

Lysine biosynthesis, DAP aminotransferase pathway, aspartate => lysine (module M00527, partly present)
1) L-Aspartate => 4-Phospho-L-aspartate. Reaction R00480 (J8C06_08240, J8C06_14370), as in step 1 of module M00018.
2) 4-Phospho-L-aspartate => L-Aspartate 4-semialdehyde. Reaction R02291 (asd), as in step 2 of module M00018.
3) L-Aspartate 4-semialdehyde => (2S,4S)-4-Hydroxy-2,3,4,5-tetrahydrodipicolinate. Reaction R10147. No gene is listed for this step.
4) (2S,4S)-4-Hydroxy-2,3,4,5-tetrahydrodipicolinate => 2,3,4,5-Tetrahydrodipicolinate. Reaction R04198 or R04199. No gene is listed for this step.
5) 2,3,4,5-Tetrahydrodipicolinate => LL-2,6-Diaminoheptanedioate. Reaction R07613. No gene is listed for this step.
6) LL-2,6-Diaminoheptanedioate <=> meso-2,6-Diaminoheptanedioate (R02735, EC 5.1.1.7). Catalysed by diaminopimelate epimerase: J8C06_09070.
7) meso-2,6-Diaminoheptanedioate => L-Lysine. meso-2,6-Diaminoheptanedioate <=> L-Lysine + CO2 (R00451, EC 4.1.1.20). Catalysed by diaminopimelate decarboxylase: lysA (J8C06_04945).

Phenylalanine biosynthesis, chorismate => phenylpyruvate => phenylalanine (module M00024, partly present)
1) Chorismate <=> Prephenate (R01715, EC 5.4.99.5). Catalysed by chorismate mutase: J8C06_02730.
2) Prephenate => Phenylpyruvate. Prephenate <=> Phenylpyruvate + H2O + CO2 (R01373, EC 4.2.1.51). Catalysed by prephenate dehydratase: J8C06_10440.
3) Phenylpyruvate => L-Phenylalanine. L-Phenylalanine + 2-Oxoglutarate <=> Phenylpyruvate + L-Glutamate (R00694, EC 2.6.1.1, 2.6.1.9). Catalysed by aspartate aminotransferase: J8C06_10355, J8C06_10495; histidinol-phosphate aminotransferase: hisC.

Urea cycle (module M00029, partly present)
1) Ammonia => Carbamoyl phosphate. Reaction R00149. No gene is listed for this step.
2) Carbamoyl phosphate + L-Ornithine => L-Citrulline. Reaction R01398. No gene is listed for this step.
3) L-Citrulline + L-Aspartate => N-(L-Arginino)succinate. ATP + L-Citrulline + L-Aspartate <=> AMP + Diphosphate + N-(L-Arginino)succinate (R01954, EC 6.3.4.5). Catalysed by argininosuccinate synthase: J8C06_12685.
4) N-(L-Arginino)succinate => L-Arginine + Fumarate. N-(L-Arginino)succinate <=> Fumarate + L-Arginine (R01086, EC 4.3.2.1). Catalysed by argininosuccinate lyase: argH (J8C06_12695).
5) L-Arginine => L-Ornithine + Urea. L-Arginine + H2O <=> L-Ornithine + Urea (R00551, EC 3.5.3.1). Catalysed by arginase: rocF (J8C06_02440).

Serine biosynthesis, glycerate-3P => serine (module M00020, partly present)
1) 3-Phospho-D-glycerate <=> 3-Phosphonooxypyruvate. 3-Phospho-D-glycerate + NAD+ <=> 3-Phosphonooxypyruvate + NADH + H+ (R01513, EC 1.1.1.95). Catalysed by D-3-phosphoglycerate dehydrogenase / 2-oxoglutarate reductase: J8C06_05875.
2) 3-Phosphonooxypyruvate <=> O-Phospho-L-serine. O-Phospho-L-serine + 2-Oxoglutarate <=> 3-Phosphonooxypyruvate + L-Glutamate (R04173, EC 2.6.1.52). Catalysed by phosphoserine aminotransferase: serC (J8C06_05955).
3) O-Phospho-L-serine => L-Serine. Reaction R00582. No gene is listed for this step.

Further reactions
* Pyruvate => (S)-2-Acetolactate. (S)-2-Acetolactate + CO2 <=> 2 Pyruvate (R00226, EC 2.2.1.6). Catalysed by acetolactate synthase I/II/III large subunit: J8C06_11405.
* 3-Methyl-2-oxobutanoic acid <=> L-Valine. L-Valine + 2-Oxoglutarate <=> 3-Methyl-2-oxobutanoic acid + L-Glutamate (R01214, EC 2.6.1.42). Catalysed by branched-chain amino acid aminotransferase: J8C06_02435, J8C06_09740.
* 2-Oxobutanoate => (S)-2-Aceto-2-hydroxybutanoate. Pyruvate + 2-Oxobutanoate <=> (S)-2-Aceto-2-hydroxybutanoate + CO2 (R08648, EC 2.2.1.6). Catalysed by acetolactate synthase I/II/III large subunit: J8C06_11405.
* (S)-3-Methyl-2-oxopentanoic acid <=> L-Isoleucine. L-Isoleucine + 2-Oxoglutarate <=> (S)-3-Methyl-2-oxopentanoic acid + L-Glutamate (R02199, EC 2.6.1.42). Catalysed by branched-chain amino acid aminotransferase: J8C06_02435, J8C06_09740.
* N-Acetyl-L-glutamate => N-Acetyl-L-glutamate 5-phosphate. ATP + N-Acetyl-L-glutamate <=> ADP + N-Acetyl-L-glutamate 5-phosphate (R02649, EC 2.7.2.8). Catalysed by acetylglutamate kinase: argB (J8C06_12715).
* N-Acetylornithine + Carbamoyl phosphate => N-Acetyl-L-citrulline. Carbamoyl phosphate + N-Acetylornithine <=> Orthophosphate + N-Acetyl-L-citrulline (R07245, EC 2.1.3.9). Catalysed by N-acetylornithine carbamoyltransferase: J8C06_12710.
* L-Threonine => 2-Oxobutanoate. L-Threonine <=> 2-Oxobutanoate + Ammonia (R00996, EC 4.3.1.19). Catalysed by threonine dehydratase: J8C06_14850.
* L-Methionine => S-Adenosyl-L-methionine. Orthophosphate + Diphosphate + S-Adenosyl-L-methionine <=> ATP + L-Methionine + H2O (R00177, EC 2.5.1.6). Catalysed by S-adenosylmethionine synthetase: metK (J8C06_02120).
* L-Cystathionine => L-Cysteine. L-Cystathionine + H2O <=> L-Cysteine + Ammonia + 2-Oxobutanoate (R01001, EC 4.4.1.1). Catalysed by cystathionine gamma-lyase: J8C06_00735.
* LysW-gamma-L-alpha-aminoadipyl 6-phosphate => LysW-gamma-L-alpha-aminoadipate 6-semialdehyde. LysW-gamma-L-alpha-aminoadipyl 6-phosphate + NADPH + H+ <=> LysW-gamma-L-alpha-aminoadipate 6-semialdehyde + NADP+ + Orthophosphate (R09777, EC 1.2.1.103). Catalysed by [amino group carrier protein]-6-phospho-L-2-aminoadipate/5-phospho-L-glutamate reductase: argC (J8C06_12705).
* LysW-gamma-L-alpha-aminoadipate 6-semialdehyde => LysW-gamma-L-lysine. LysW-gamma-L-alpha-aminoadipate 6-semialdehyde + L-Glutamate <=> LysW-gamma-L-lysine + 2-Oxoglutarate (R09778, EC 2.6.1.118). Catalysed by [amino-group carrier protein]-gamma-(L-lysyl/L-ornithyl)-L-glutamate aminotransferase: J8C06_03105.
* LysW-L-glutamyl 5-phosphate => LysW-L-glutamate 5-semialdehyde. LysW-L-glutamyl 5-phosphate + NADPH + H+ <=> LysW-L-glutamate 5-semialdehyde + NADP+ + Orthophosphate (R10931, EC 1.2.1.106). Catalysed by [amino group carrier protein]-6-phospho-L-2-aminoadipate/5-phospho-L-glutamate reductase: argC.
* LysW-L-glutamate 5-semialdehyde => LysW-L-ornithine. LysW-L-glutamate 5-semialdehyde + L-Glutamate <=> LysW-L-ornithine + 2-Oxoglutarate (R10932, EC 2.6.1.-). Catalysed by [amino-group carrier protein]-gamma-(L-lysyl/L-ornithyl)-L-glutamate aminotransferase: J8C06_03105.
* D-Fructose 6-phosphate <=> D-Fructose 1,6-bisphosphate. ATP + D-Fructose 6-phosphate <=> ADP + D-Fructose 1,6-bisphosphate (R00756, EC 2.7.1.11). Catalysed by 6-phosphofructokinase 1: J8C06_12270; ATP-dependent phosphofructokinase / diphosphate-dependent phosphofructokinase: J8C06_02370.
* D-Fructose 1,6-bisphosphate <=> D-Glyceraldehyde 3-phosphate. D-Fructose 1,6-bisphosphate <=> Glycerone phosphate + D-Glyceraldehyde 3-phosphate (R01068, EC 4.1.2.13). Catalysed by fructose-bisphosphate aldolase, class I: J8C06_07180.
* 3-(4-Hydroxyphenyl)pyruvate => L-Tyrosine. L-Tyrosine + 2-Oxoglutarate <=> 3-(4-Hydroxyphenyl)pyruvate + L-Glutamate (R00734, EC 2.6.1.1, 2.6.1.9). Catalysed by aspartate aminotransferase: J8C06_10355, J8C06_10495; histidinol-phosphate aminotransferase: hisC.
* L-Arogenate => L-Phenylalanine. L-Arogenate <=> L-Phenylalanine + H2O + CO2 (R00691, EC 4.2.1.51). Catalysed by prephenate dehydratase: J8C06_10440.
* D-Ribose 5-phosphate => 5-Phospho-alpha-D-ribose 1-diphosphate. ATP + D-Ribose 5-phosphate <=> AMP + 5-Phospho-alpha-D-ribose 1-diphosphate (R01049, EC 2.7.6.1). Catalysed by ribose-phosphate pyrophosphokinase: J8C06_06575.
* L-Aspartate <=> Oxaloacetate. L-Aspartate + 2-Oxoglutarate <=> Oxaloacetate + L-Glutamate (R00355, EC 2.6.1.1). Catalysed by aspartate aminotransferase: J8C06_10355, J8C06_10495.
* L-Aspartate => L-Asparagine. ATP + L-Aspartate + L-Glutamine + H2O <=> AMP + Diphosphate + L-Asparagine + L-Glutamate (R00578, EC 6.3.5.4). Catalysed by asparagine synthase (glutamine-hydrolysing): J8C06_03845.
* L-Glutamate => L-Glutamine. ATP + L-Glutamate + Ammonia <=> ADP + Orthophosphate + L-Glutamine (R00253, EC 6.3.1.2). Catalysed by glutamine synthetase: glnA (J8C06_09765).
* L-Threonine <=> Glycine. L-Threonine <=> Glycine + Acetaldehyde (R00751, EC 4.1.2.48). Catalysed by threonine aldolase: J8C06_02145.
* Glycine <=> L-Serine. 5,10-Methylenetetrahydrofolate + Glycine + H2O <=> Tetrahydrofolate + L-Serine (R00945, EC 2.1.2.1). Catalysed by glycine hydroxymethyltransferase: J8C06_05205.
* L-Serine => Pyruvate. L-Serine <=> Pyruvate + Ammonia (R00220, EC 4.3.1.19). Catalysed by threonine dehydratase: J8C06_14850.
* 2-Oxoglutarate <=> L-Glutamate. L-Alanine + 2-Oxoglutarate <=> Pyruvate + L-Glutamate (R00258, EC 2.6.1.2). Catalysed by alanine-synthesizing transaminase: J8C06_03730.
* (S)-1-Pyrroline-5-carboxylate => L-Proline. L-Proline + NAD+ <=> (S)-1-Pyrroline-5-carboxylate + NADH + H+ (R01248, EC 1.5.1.2). Catalysed by pyrroline-5-carboxylate reductase: proC.
* O-Phospho-L-serine => L-Cysteine. O-Phospho-L-serine + Hydrogen sulfide <=> L-Cysteine + Orthophosphate (R07274, EC 2.5.1.47). Catalysed by cysteine synthase: J8C06_03985.
* L-Phenylalanine => L-Tyrosine. Tetrahydrobiopterin + L-Phenylalanine + Oxygen <=> Dihydrobiopterin + L-Tyrosine + H2O (R01795, EC 1.14.16.1). Catalysed by phenylalanine-4-hydroxylase: J8C06_03900.
* O-Acetyl-L-serine => S-Sulfo-L-cysteine. O-Acetyl-L-serine + Thiosulfate <=> S-Sulfo-L-cysteine + Acetate (R03132, EC 2.5.1.144). Catalysed by S-sulfo-L-cysteine synthase (O-acetyl-L-serine-dependent): J8C06_14770.
* L-Histidinol => L-Histidine. L-Histidinol + 2 NAD+ + H2O <=> L-Histidine + 2 NADH + 2 H+ (R01158, EC 1.1.1.23). Catalysed by histidinol dehydrogenase: hisD.
* L-Leucine <=> 4-Methyl-2-oxopentanoate. L-Leucine + 2-Oxoglutarate <=> 4-Methyl-2-oxopentanoate + L-Glutamate (R01090, EC 2.6.1.42). Catalysed by branched-chain amino acid aminotransferase: J8C06_02435, J8C06_09740.

Modules complete in this genome
* Cysteine biosynthesis, serine => cysteine (M00021)
* Shikimate pathway, phosphoenolpyruvate + erythrose-4P => chorismate (M00022)
* Tryptophan biosynthesis, chorismate => tryptophan (M00023)
* Citrate cycle, first carbon oxidation, oxaloacetate => 2-oxoglutarate (M00010)
* Glycolysis, core module involving three-carbon compounds (M00002)
* PRPP biosynthesis, ribose-5P => PRPP (M00005)
* Pentose phosphate pathway, non-oxidative phase, fructose-6P => ribose-5P (M00007)
* Proline biosynthesis, glutamate => proline (M00015)
* Threonine biosynthesis, aspartate => homoserine => threonine (M00018)
